Inorganic Ion Transport and Metabolism in an organism or community that the file does not name
Subsystem of modelGb7_bin15 (Angione-Lab/XTREAM-WP2-metabolic-modelling), a genome-scale metabolic model of an organism or community that the file does not name. It holds 8 reactions and 4 genes.
The model file names no subsystems; reactions are grouped by the subsystem or pathway that their identifiers have in BiGG, VMH, KEGG or MetaCyc, so a group may be only a fragment of its pathway.

reaction | equation | compartment | EC | gene rule | PMID
Calcium / sodium antiporter (1:1) | Calcium [cytosol] + Sodium [periplasm] <=> Calcium [periplasm] + Sodium [cytosol] | several | - | NODE_116769_length_1712_cov_116_745926 | -
Cadmium (+2) transport in via permease (no H+) | Cadmium [periplasm] => Cadmium [cytosol] | several | - | - | -
FMNH2-dependent monooxygenase | Reduced FMN + Isethionic acid + O2 => FMN C17H19N4O9P + Glycolaldehyde + H2O + H+ + Sulfite | cytosol | 1.14.14.5 | NODE_122434_length_1658_cov_85_744230 | -
Ferroxidase | 4 Fe2+ + 4 H+ + O2 => 4 Iron (Fe3+) + 2 H2O | cytosol | 1.16.3.1 | - | -
Potassium transport in via proton symport (periplasm) | H+ [periplasm] + Potassium [periplasm] => H+ [cytosol] + Potassium [cytosol] | several | - | NODE_6833_length_8758_cov_91_333908 | -
Ammonia reversible transport (periplasm) | Ammonium [periplasm] <=> Ammonium [cytosol] | several | - | NODE_719_length_25157_cov_135_210900 (can also be spontaneous) | -
O2 transport via diffusion (periplasm) | O2 [periplasm] <=> O2 [cytosol] | several | - | none (spontaneous) | -
Phosphate reversible transport via symport (periplasm) | H+ [periplasm] + Phosphate [periplasm] => H+ [cytosol] + Phosphate [cytosol] | several | - | - | -

Genes: NODE_116769_length_1712_cov_116_745926, NODE_122434_length_1658_cov_85_744230, NODE_6833_length_8758_cov_91_333908, NODE_719_length_25157_cov_135_210900